KBase model GCF_000016065.1, a genome-scale metabolic model of Shewanella loihica PV-4: subsystems with one or two reactions
The model file names no subsystems; reactions are grouped by the subsystem or pathway that their identifiers have in BiGG, VMH, KEGG or MetaCyc, so a group may be only a fragment of its pathway.

- H2O + Isochorismate => Pyruvate + 2,3-Dihydroxy-2,3-dihydrobenzoate in the cytosol. Isochorismate pyruvate-hydrolase (EC 3.3.2.1), encoded by SHEW_RS20050 and SHEW_RS04355.
Subsystem: Biosynthesis of siderophore group nonribosomal peptides

- H2O + ATP + GTP + Sulfate <=> Phosphate + PPi + GDP + H+ + APS in the cytosol. Sulfate adenyltransferase, encoded by SHEW_RS07295 and SHEW_RS07290.
- H2S2O3 + O-Acetyl-L-serine + trdrd => Acetate + H+ + Sulfite + L-Cysteine + trdox in the cytosol. O3-acetyl-L-serine:thiosulfate 2-amino-2-carboxyethyltransferase (reducing, L-cysteine-forming) (EC 2.5.1.47, 2.5.1.49), encoded by SHEW_RS12340.
Subsystem: Cysteine Metabolism

- S-Ribosylhomocysteine => Homocysteine + 4-5-dihydroxy-2-3-pentanedione in the cytosol. S-ribosylhomocysteine lyase (EC 4.4.1.21), encoded by SHEW_RS14875.
Subsystem: S-adenosyl-L-methionine cycle I

- D-Arabinose5-phosphate <=> D-Ribulose5-phosphate in the cytosol. D-arabinose-5-phosphate aldose-ketose-isomerase (EC 5.3.1.13), encoded by SHEW_RS17105.
Subsystem: superpathway of (Kdo)2-lipid A biosynthesis

- H2O + PPi => 2 Phosphate + H+ in the cytosol. diphosphate phosphohydrolase (EC 3.6.1.1), encoded by SHEW_RS10215.
Subsystem: (aminomethyl)phosphonate degradation

- ATP + Acetate <=> ADP + Acetylphosphate in the cytosol. ATP:acetate phosphotransferase (EC 2.7.2.1, 2.7.2.15), encoded by SHEW_RS12395.
- Phosphate + Acetyl-CoA <=> CoA + Acetylphosphate in the cytosol. acetyl-CoA:phosphate acetyltransferase (EC 2.3.1.8), encoded by SHEW_RS12400.
Subsystem: Taurine and hypotaurine metabolism

- H2O [cytosol] => H2O [extracellular space]. H2Ot5, no gene assigned.
- L-Lysine [cytosol] + H+ [extracellular space] <=> L-Lysine [extracellular space] + H+ [cytosol]. L-lysine transport out via proton antiport reversible, encoded by SHEW_RS09550 and SHEW_RS08720 and SHEW_RS04240.
Subsystem: Transport, Vacuolar

- H2O + Inositol 1-phosphate => Phosphate + L-Inositol in the cytosol. 1D-myo-Inositol 1-phosphate phosphohydrolase (EC 3.1.3.25), encoded by SHEW_RS12010.
- H2O + Inositol 4-phosphate => Phosphate + L-Inositol in the cytosol. 1D-myo-Inositol 4-phosphate phosphohydrolase (EC 3.1.3.25), encoded by SHEW_RS12010.
Subsystem: Inositol phosphate metabolism

- S-Dihydroorotate + Menaquinone 8 => Orotate + Menaquinol 8 in the cytosol. dihydroorotic acid (menaquinone-8) (EC 1.3.3.1), encoded by SHEW_RS09345.
Subsystem: Purine and Pyrimidine Biosynthesis

- H2O + D-fructose-1,6-bisphosphate => Phosphate + D-fructose-6-phosphate in the cytosol. D-Fructose-1,6-bisphosphate 1-phosphohydrolase (EC 3.1.3.11), encoded by SHEW_RS03995.
- D-fructose-1,6-bisphosphate <=> Glycerone-phosphate + Glyceraldehyde3-phosphate in the cytosol. D-fructose-1,6-bisphosphate D-glyceraldehyde-3-phosphate-lyase (glycerone-phosphate-forming) (EC 4.1.2.13), encoded by SHEW_RS03885.
Subsystem: Methane metabolism

- L-Glutamate + L-3-Cyanoalanine <=> H2O + gamma-Glutamyl-beta-cyanoalanine in the cytosol. (5-Glutamyl)-peptide:amino-acid 5-glutamyltransferase (EC 2.3.2.2), encoded by SHEW_RS11195.
Subsystem: Cyanoamino acid metabolism

- Isopentenyldiphosphate + all-trans-Hexaprenyl diphosphate => PPi + H+ + all-trans-Heptaprenyl diphosphate in the cytosol. trans-hexaprenyltranstransferase (EC 2.5.1.-, 2.5.1.30), encoded by SHEW_RS04465.
Subsystem: Teichoic acid biosynthesis

- Glycerol-3-phosphate + strcoa => CoA + 1-octadecanoyl-sn-glycerol 3-phosphate in the cytosol. acyl-CoA:sn-glycerol-3-phosphate 1-O-acyltransferase (EC 2.3.1.15), encoded by SHEW_RS18295 or (SHEW_RS08300 and SHEW_RS05170).
Subsystem: superpathway of phospholipid biosynthesis I (bacteria)

- ATP + NH3 + Undecaprenyl-diphospho-N-acetylmuramoyl-(N-acetylglucosamine)-L-alanyl-D-glutamyl-L-lysyl-D-alanyl-D-alanine => ADP + Phosphate + H+ + Undecaprenyl-diphospho-N-acetylmuramoyl-(N-acetylglucosamine)-L-alanyl-D-glutaminyl-L-lysyl-D-alanyl-D-alanine in the cytosol. Undecaprenyl-diphospho-N-acetylmuramoyl-(N-acetylglucosamine)- (EC 6.3.1.2), encoded by SHEW_RS18415.
Subsystem: Peptidoglycan Metabolism

- UTP + Glucose-1-phosphate <=> PPi + UDP-glucose in the cytosol. UTP:alpha-D-glucose-1-phosphate uridylyltransferase (EC 2.7.7.9), encoded by SHEW_RS07270 and SHEW_RS07350.
- H2O + NADP + 2,5-Dioxopentanoate => NADPH + 2-Oxoglutarate + 2 H+ in the cytosol. 2,5-dioxopentanoate:NADP+ 5-oxidoreductase (EC 1.2.1.26, 1.2.1.3), encoded by SHEW_RS12250.
Subsystem: Pentose and glucuronate interconversions

- 5-Carboxymethyl-2-hydroxymuconate <=> 5-Carboxy-2-oxohept-3-enedioate in the cytosol. 5-Carboxymethyl-2-hydroxymuconate delta2,delta4-2-oxo,delta3-isomerase (EC 5.3.3.10), encoded by SHEW_RS07800.
Subsystem: Tyrosine metabolism

- 2 H+ + 2 O2- => O2 + H2O2 in the cytosol. Superoxide:superoxide oxidoreductase (EC 1.15.1.1), encoded by SHEW_RS09495.
Subsystem: superoxide radicals degradation

- H2O + GTP => Formate + H+ + 7,8-Dihydroneopterin 3'-triphosphate in the cytosol. GTP 7,8-8,9-dihydrolase (EC 3.5.4.16), encoded by SHEW_RS18075.
- 1-4-Dihydroxy-2-naphthoate + Farnesylfarnesylgeraniol => CO2 + PPi + 2-Demethylmenaquinol 8 in the cytosol. 1,4-dihydroxy-2-naphthoate octaprenyltransferase (EC 2.5.1.74), no gene assigned.
Subsystem: superpathway of chorismate metabolism

- 2-Oxo-6-aminocaproate => H2O + H+ + delta1-Piperideine-2-carboxylate in the cytosol. 6-Amino-2-oxohexanoate cyclation, no gene assigned.
- NADH + H+ + Crotonyl-CoA => NAD + Butyryl-CoA in the cytosol. Butanoyl-CoA:(acceptor) 2,3-oxidoreductase (EC 1.3.1.44, 1.3.8.1), encoded by SHEW_RS15545 and SHEW_RS10620 and SHEW_RS10940.
Subsystem: Lysine degradation

- Fumarate + Menaquinol 8 <=> Succinate + Menaquinone 8 in the cytosol. fumarate reductase (EC 1.3.99.1), encoded by (SHEW_RS08565 and SHEW_RS01735) or (SHEW_RS16100 and SHEW_RS08555 and SHEW_RS08560 and SHEW_RS16465) or (SHEW_RS08570 and SHEW_RS08565 and SHEW_RS01735 and SHEW_RS01740).
- Fumarate + 2-Demethylmenaquinol 8 <=> Succinate + 2-Demethylmenaquinone 8 in the cytosol. fumarate reductase (EC 1.3.99.1), encoded by (SHEW_RS08565 and SHEW_RS01735) or (SHEW_RS16100 and SHEW_RS08555 and SHEW_RS08560 and SHEW_RS16465) or (SHEW_RS08570 and SHEW_RS08565 and SHEW_RS01735 and SHEW_RS01740).
Subsystem: Citric Acid Cycle

- Isopentenyldiphosphate + Farnesyldiphosphate => PPi + H+ + trans,trans,cis-Geranylgeranyl diphosphate in the cytosol. Farnesyl diphosphate:Isopentenyl diphosphate farnesyl cistransferase (EC 2.5.1.-), encoded by SHEW_RS13615.
Subsystem: rubber biosynthesis

- 3 H+ + kdo2-lipid a + ADP-L-glycero-D-manno-heptose => ADP + heptosyl-kdo2-lipidA in the cytosol. heptosyltransferase I (LPS core synthesis) (EC 2.4.-.-), no gene assigned.
- ADP-L-glycero-D-manno-heptose + heptosyl-kdo2-lipidA <=> ADP + heptosyl-heptosyl-kdo2-lipidA in the cytosol. heptosyltransferase II (LPS core synthesis) (EC 2.-.-.-), encoded by SHEW_RS19130 and SHEW_RS19175.
Subsystem: Lipid A-core biosynthesis (E. coli K-12)

- NADH + H+ + (2E)-Hexadecenoyl-CoA => NAD + Palmitoyl-CoA in the cytosol. acyl-CoA dehydrogenase (hexadecanoyl-CoA), encoded by SHEW_RS15545 and SHEW_RS10620 and SHEW_RS10940.
Subsystem: Lipids

- NADH + H+ + Butanal <=> NAD + n-Butanol in the cytosol. rxn02527 (EC 1.1.1.-), encoded by SHEW_RS00355.
- ATP + CoA + Acetoacetate => PPi + AMP + H+ + Acetoacetyl-CoA in the cytosol. Acetoacetate:CoA ligase (AMP-forming) (EC 6.2.1.16), encoded by SHEW_RS15955 and SHEW_RS13420 and SHEW_RS18150 and SHEW_RS11345 and SHEW_RS13510 and SHEW_RS13295 and SHEW_RS06795 and SHEW_RS14795 and SHEW_RS19565.
Subsystem: Butanoate metabolism

- D-fructose-1-phosphate <=> Glycerone-phosphate + D-Glyceraldehyde in the cytosol. D-Fructose 1-phosphate D-glyceraldehyde-3-phosphate-lyase (EC 4.1.2.13), encoded by SHEW_RS03885.
Subsystem: Fructose and mannose metabolism

- NAD + 6-Phospho-D-gluconate <=> NADH + CO2 + D-Ribulose5-phosphate in the cytosol. rxn11040 (EC 1.1.1.343, 1.1.1.44), encoded by SHEW_RS13260.
Subsystem: heterolactic fermentation

- ADP [cytosol] + Phosphate [cytosol] + 4 H+ [extracellular space] <=> H2O [cytosol] + ATP [cytosol] + 3 H+ [cytosol]. F(1)-ATPase (EC 3.6.3.14, 7.1.2.2), encoded by SHEW_RS19915 and SHEW_RS19930 and SHEW_RS19925 and SHEW_RS19935 and SHEW_RS19920.
Subsystem: ATP biosynthesis

- S-Adenosyl-L-methionine + UroporphyrinogenIII <=> S-Adenosyl-homocysteine + H+ + Precorrin 1 in the cytosol. S-adenosyl-L-methionine:uroporphyrinogen-III C-methyltransferase (EC 2.1.1.107), encoded by SHEW_RS03450.
- S-Adenosyl-L-methionine + Precorrin 1 <=> S-Adenosyl-homocysteine + Precorrin 2 in the cytosol. S-adenosyl-L-methionine:precorrin-1 C-methyltransferase (EC 2.1.1.107), encoded by SHEW_RS03450.
Subsystem: adenosylcobalamin biosynthesis II (aerobic)

- L-Alanine <=> D-Alanine in the cytosol. alanine racemase (EC 5.1.1.1), encoded by SHEW_RS16960.
- ATP + 2 D-Alanine => ADP + Phosphate + H+ + Ala-Ala in the cytosol. D-AlanineD-Alanine ligase (ADP-forming) (EC 6.3.2.4), no gene assigned.
Subsystem: D-Alanine metabolism

- D-Lactate + Ubiquinone-8 => Pyruvate + Ubiquinol-8 in the cytosol. D-lactate dehydrogenase (EC 1.1.-.-, 1.1.2.4, 1.1.5.-), encoded by SHEW_RS04065.
Subsystem: superpathway of methylglyoxal degradation

- NADH + H+ + Ubiquinone-8 => NAD + Ubiquinol-8 in the cytosol. dihydronicotinamide adenine dinucleotide-coenzyme Q reductase (EC 1.6.5.2, 1.6.5.3, 1.6.5.9), encoded by SHEW_RS05975 and SHEW_RS11380.
- Succinate + Ubiquinone-8 <=> Fumarate + Ubiquinol-8 in the cytosol. fumarate reductase complex (i.e. FRD, involved in anaerobic respiration, repressed in aerobic respiration) (EC 1.3.5.1, 1.3.99.1), encoded by (SHEW_RS08565 and SHEW_RS01735) or (SHEW_RS16100 and SHEW_RS08555 and SHEW_RS08560 and SHEW_RS16465) or (SHEW_RS08570 and SHEW_RS08565 and SHEW_RS01735 and SHEW_RS01740).
Subsystem: aerobic respiration I (cytochrome c)

- HMG-CoA <=> Acetyl-CoA + Acetoacetate in the cytosol. (S)-3-hydroxy-3-methylglutaryl-CoA acetoacetate-lyase (acetyl-CoA-forming) (EC 4.1.3.4), encoded by SHEW_RS13325.
- Succinyl-CoA + Acetoacetate <=> Succinate + Acetoacetyl-CoA in the cytosol. succinyl-CoA:acetoacetate CoA-transferase (EC 2.8.3.5), encoded by SHEW_RS13335 or SHEW_RS13330.
Subsystem: Synthesis and degradation of ketone bodies

- Isopentenyldiphosphate + Geranylgeranyl diphosphate => PPi + H+ + pendp in the cytosol. geranylgeranyl-diphosphate:isopentenyl-diphosphate transtransferase (EC 2.5.1.81), encoded by SHEW_RS04465.
Subsystem: ophiobolin F biosynthesis

- UDP-N-acetylglucosamine + Undecaprenylphosphate <=> UMP + Undecaprenyl diphospho N-acetyl-glucosamine in the cytosol. UDP-N-acetyl-D-glucosamine:undecaprenyl-phosphate N-acetyl-D-glucosamine phosphotransferase (EC 2.7.8.33), encoded by SHEW_RS07260 and SHEW_RS07265.
Subsystem: enterobacterial common antigen biosynthesis

- Carnitinyl-CoA <=> H2O + crotonobetainyl-CoA in the cytosol. Carnityl-CoA dehydratse (EC 4.2.1.-, 4.2.1.149), encoded by SHEW_RS13825.
- Carnitine [extracellular space] + gamma-butyrobetaine [cytosol] <=> Carnitine [cytosol] + gamma-butyrobetaine [extracellular space]. Carnitine/butyrobetaine antiporter, encoded by SHEW_RS13845.
Subsystem: L-carnitine degradation I

- Isopentenyldiphosphate + pendp => PPi + H+ + all-trans-Hexaprenyl diphosphate in the cytosol. PPTT (EC 2.5.1.-, 2.5.1.33), encoded by SHEW_RS04465.
Subsystem: Quinone Biosynthesis

- H2O + ATP + Selenide <=> Phosphate + AMP + 2 H+ + Selenophosphate in the cytosol. ATP:selenide, water phosphotransferase (EC 2.7.9.3), encoded by SHEW_RS00675.
Subsystem: Selenocompound metabolism

- H+ + 4-Carboxymuconolactone => CO2 + 3-oxoadipate-enol-lactone in the cytosol. 4-Carboxymuconolactone carboxy-lyase (EC 4.1.1.44), encoded by SHEW_RS15760 and SHEW_RS14130.
- H2O + 3-oxoadipate-enol-lactone => H+ + 3-Oxoadipate in the cytosol. 4-Carboxymethylbut-3-en-4-olide enol-lactonohydrolase (EC 3.1.1.24), encoded by SHEW_RS09625.
Subsystem: Benzoate degradation

- H+ + Indolepyruvate => CO2 + Indoleacetaldehyde in the cytosol. 3-(indol-3-yl)pyruvate carboxy-lyase [(2-indol-3-yl)acetaldehyde-forming] (EC 4.1.1.43, 4.1.1.74), encoded by SHEW_RS18835.
Subsystem: Tryptophan metabolism

- NADH + H+ + (2E)-Hexenoyl-CoA => NAD + Hexanoyl-CoA in the cytosol. trans-2-hexenoyl-CoA  reductase (NAD+) (EC 1.3.1.44), encoded by SHEW_RS10940 and SHEW_RS10620 and SHEW_RS15545.
Subsystem: pyruvate fermentation to hexanol (engineered)

- ATP + CoA + ocdca => PPi + AMP + H+ + strcoa in the cytosol. acyl-coenzyme A ligase (EC 6.2.1.3), encoded by SHEW_RS15955 and SHEW_RS13420 and SHEW_RS18150 and SHEW_RS11345 and SHEW_RS13510 and SHEW_RS06795 and SHEW_RS14795 and SHEW_RS19565.
- ATP + CoA + Myristic acid => PPi + AMP + H+ + Myristoyl-CoA in the cytosol. acyl-coenzyme A ligase (EC 6.2.1.3), encoded by SHEW_RS15955 and SHEW_RS13420 and SHEW_RS18150 and SHEW_RS11345 and SHEW_RS13510 and SHEW_RS06795 and SHEW_RS14795 and SHEW_RS19565.
Subsystem: long-chain fatty acid activation

- Succinate + H+ + Cystathionine <=> L-Cysteine + O-Succinyl-L-homoserine in the cytosol. O-Succinyl-L-homoserine succinate-lyase (adding cysteine) (EC 2.5.1.48), encoded by SHEW_RS02665.
Subsystem: Methionine and cysteine metabolism

- FADH2 + Methacrylyl-CoA => FAD + H+ + Isobutyryl-CoA in the cytosol. isobutyryl-CoA dehydrogenase (EC 1.3.8.-), encoded by SHEW_RS08645.
Subsystem: L-valine degradation I

- NAD + 3-Hydroxyisobutyrate <=> NADH + H+ + 3-Oxo-2-methylpropanoate in the cytosol. 3-Hydroxy-2-methylpropanoate:NAD+ oxidoreductase (EC 1.1.1.31), encoded by SHEW_RS08660 or (SHEW_RS00105 and SHEW_RS12550 and SHEW_RS14785).
Subsystem: Valine, leucine, and isoleucine metabolism

- Fumarate + FADH2 => FAD + Succinate + H+ in the cytosol. Succinate:(acceptor) oxidoreductase (EC 1.3.99.1), encoded by SHEW_RS08555 or SHEW_RS08560 or (SHEW_RS08570 and SHEW_RS08565 and SHEW_RS01735 and SHEW_RS01740) or (SHEW_RS16100 and SHEW_RS16465).
Subsystem: Carbon fixation pathways in prokaryotes

- NAD + CoA + 2-Oxoglutarate <=> NADH + CO2 + Succinyl-CoA in the cytosol. 2-Oxoglutarate dehydrogenase complex (EC 1.2.1.M9, 1.2.4.2, 1.8.1.4), encoded by SHEW_RS08575 or SHEW_RS08580.
Subsystem: superpathway of cytosolic glycolysis (plants), pyruvate dehydrogenase and TCA cycle

- H+ [extracellular space] + K+ [cytosol] <=> H+ [cytosol] + K+ [extracellular space]. potassium transport out via proton antiport (EC 2.A.37.-.-), encoded by (SHEW_RS00120 and SHEW_RS19385) or SHEW_RS19380.
Subsystem: Channel-type facilitator

- AMP + Triphosphate <=> ADP + PPi in the cytosol. adenylate kinase (Inorganic triphosphate), encoded by SHEW_RS11555.
Subsystem: Nucleotide Metabolism

- H2O + 4-Nitrophenyl phosphate => Phosphate + PNP in the cytosol. 4-Nitrophenyl phosphate phosphohydrolase (EC 3.1.3.1, 3.1.3.2, 3.1.3.41), encoded by SHEW_RS05955 and SHEW_RS09190 and SHEW_RS05960.
Subsystem: Aminobenzoate degradation

- S-Dihydroorotate + Ubiquinone-8 => Orotate + Ubiquinol-8 in the cytosol. (S)-dihydroorotate:quinone oxidoreductase (EC 1.3.3.1, 1.3.5.2), encoded by SHEW_RS09345.
Subsystem: superpathway of histidine, purine, and pyrimidine biosynthesis

- K+ [extracellular space] <=> K+ [cytosol]. Potassium uptake (EC 1.A.1.-.-), encoded by SHEW_RS02280 and SHEW_RS15590 and SHEW_RS17555 and SHEW_RS02840 and SHEW_RS11135.
Subsystem: Transport, Outer Membrane Porin

- NADP + H+ + Reducedferredoxin <=> NADPH + Oxidizedferredoxin in the cytosol. Ferredoxin:NADP+ oxidoreductase (EC 1.18.1.2), encoded by SHEW_RS04415.
Subsystem: Respiration

- Pyruvate + H+ <=> CO2 + Acetaldehyde in the cytosol. pyruvate carboxy-lyase (acetaldehyde-forming) (EC 4.1.1.1), encoded by SHEW_RS18835.
Subsystem: pyruvate fermentation to ethanol II

- NADP + D-glucose-6-phosphate <=> NADPH + H+ + 6-phospho-D-glucono-1-5-lactone in the cytosol. D-glucose-6-phosphate:NADP+ 1-oxidoreductase (EC 1.1.1.363, 1.1.1.49), encoded by SHEW_RS10605.
Subsystem: pentose phosphate pathway (oxidative branch) I

- ATP + CoA + octadecenoate => PPi + AMP + Octadecenoyl-CoA in the cytosol. fatty-acid--CoA ligase (octadecenoate), encoded by SHEW_RS15955 and SHEW_RS18150 and SHEW_RS13420 and SHEW_RS11345 and SHEW_RS13510 and SHEW_RS06795 and SHEW_RS14795 and SHEW_RS19565.
Subsystem: Fatty acid activation

- 15 NADPH + Acetyl-CoA + 22 H+ + 8 Malonyl-CoA => 7 H2O + 15 NADP + 9 CoA + 8 CO2 + octadecenoate in the cytosol. b-ketoacyl synthetase (n-C18:1), no gene assigned.
Subsystem: Fatty acid synthesis

- Pyruvate + L-Aspartate4-semialdehyde => 2 H2O + H+ + Dihydrodipicolinate in the cytosol. L-Aspartate-4-semialdehyde hydro-lyase (adding pyruvate and cyclizing) (EC 4.2.1.52), no gene assigned.
Subsystem: L-lysine biosynthesis I